One subsystem of Lreu_LR19 (Lactobacillus_reuteri_MM41A_GEM), a genome-scale metabolic model of Limosilactobacillus reuteri: 18 reactions and 24 genes.
The model file names no subsystems; reactions are grouped by the subsystem or pathway that their identifiers have in BiGG, VMH, KEGG or MetaCyc, so a group may be only a fragment of its pathway.

reaction | equation | compartment | EC | gene rule | PMID
Methionine transaminase | 4-Methylthio-2-oxobutanoate + L-Glutamate ⇌ 2-Oxoglutarate + H+ + L-Methionine | cytosol | 2.6.1.5, 2.6.1.57 | DKZ27_06615 | -
Methionine adenosyltransferase | ATP + H2O + L-Methionine → S-Adenosyl-L-methionine + Phosphate + Diphosphate | cytosol | 2.5.1.6 | DKZ27_02845 | -
Homocysteine S-methyltransferase | S-Adenosyl-L-methionine + L-Homocysteine → S-Adenosyl-L-homocysteine + H+ + L-Methionine | cytosol | 2.1.1.-, 2.1.1.10 | DKZ27_02740 or DKZ27_03240 | -
S-adenosylhomocysteine nucleosidase | S-Adenosyl-L-homocysteine + H2O → Adenine + S-Ribosyl-L-homocysteine | cytosol | 3.2.2.9 | DKZ27_02655 | -
S-ribosylhomocysteine cleavage enzyme | S-Ribosyl-L-homocysteine → 4,5-dihydroxy-2,3-pentanedione + L-Homocysteine | cytosol | 4.4.1.21 | DKZ27_09530 | -
O-Acetyl-L-homoserine acetate-lyase (adding methanethiol) | O Acetyl L homoserine + Hydrogen sulfide ⇌ Acetate + H+ + L-Homocysteine | cytosol | 2.5.1.49 | DKZ27_07485 | -
Cystathionine beta synthase | L-Homocysteine + L-Serine → L-Cystathionine + H2O | cytosol | 4.2.1.22 | DKZ27_07345 | -
Cystathionine g lyase | L-Cystathionine + H2O → 2-Oxobutanoate + L-Cysteine + Ammonium | cytosol | 4.4.1.1 | lp_3517_missing or DKZ27_00805 | -
O-succinylhomoserine lyase (L-cysteine) | L-Cysteine + O-Succinyl-L-homoserine → L-Cystathionine + H+ + Succinate | cytosol | 2.5.1.48 | DKZ27_00805 | -
Cystathionine b-lyase | L-Cystathionine + H2O → L-Homocysteine + Ammonium + Pyruvate | cytosol | 4.4.1.8 | (DKZ27_00805 or (b3008_missing or DKZ27_09730)) or (DKZ27_00805 or lp_3517_missing) | -
Homocysteine Methyltransferase | L-Homocysteine + S-Methyl-L-methionine → H+ + 2 L-Methionine | cytosol | 2.1.1.10 | DKZ27_03240 | -
Methionine g lyase | H2O + L-Methionine → 2-Oxobutanoate + Methanethiol + Ammonium | cytosol | 4.4.1.11 | DKZ27_00805 | -
Methionine synthase | 5-Methyltetrahydrofolate + L-Homocysteine → H+ + L-Methionine + 5,6,7,8-Tetrahydrofolate | cytosol | 2.1.1.13 | b4019_missing or DKZ27_09860 | -
5 methyltetrahydropteroyltriglutamate homocysteine S methyltransferase | L-Homocysteine + 5 Methyltetrahydropteroyltri L glutamate C25H36N8O12 → Tetrahydropteroyltri L glutamate C24H34N8O12 + L-Methionine | cytosol | 2.1.1.14 | DKZ27_08825 or (DKZ27_04000 or DKZ27_10565) | -
Homoserine O trans acetylase | Acetyl-CoA + L-Homoserine ⇌ O Acetyl L homoserine + CoA | cytosol | 2.3.1.31 | DKZ27_11035 | -
Homoserine O-succinyltransferase | L-Homoserine + Succinyl-CoA → CoA + O-Succinyl-L-homoserine | cytosol | 2.3.1.46 | DKZ27_11035 | -
L-methionine-S-oxide reductase | L-Methionine Sulfoxide + Reduced thioredoxin → H2O + L-Methionine + Oxidized thioredoxin | cytosol | 1.8.4.11, 1.8.4.13, 1.8.4.14 | (b3551_missing and b2582_missing) or (b2582_missing and DKZ27_07155) or (b3781_missing and DKZ27_07155) or (b3551_missing and b3781_missing) | -
L-methionine-R-sulfoxide reductase | L-methionine-R-sulfoxide + Reduced thioredoxin → H2O + L-Methionine + Oxidized thioredoxin | cytosol | 1.8.4.11, 1.8.4.13, 1.8.4.14 | (b1832_missing and b3781_missing) or (b2582_missing and DKZ27_02170) or (b3781_missing and DKZ27_02170) or (b1832_missing and b2582_missing) | -

Subsystem: Methionine Metabolism